# Arginine and proline metabolism - Yersinia ruckeri Big Creek 74 (serotype O2)
KEGG pathway yrb00330
Organism: Yersinia ruckeri Big Creek 74 (serotype O2) (Prokaryotes > Bacteria > Enterobacteria > Yersinia)
Projected from a reference pathway through KEGG orthologs, so not all of it need apply to this organism.
Class: Metabolism > Amino acid metabolism

Proline biosynthesis, glutamate => proline (module M00015, complete in this genome):
(1) L-Glutamate => L-Glutamyl 5-phosphate. ATP + L-Glutamate <=> ADP + L-Glutamyl 5-phosphate (R00239, EC 2.7.2.11). Catalysed by glutamate 5-kinase: UGYR_14230.
(2) L-Glutamyl 5-phosphate => L-Glutamate 5-semialdehyde. L-Glutamate 5-semialdehyde + Orthophosphate + NADP+ <=> L-Glutamyl 5-phosphate + NADPH + H+ (R03313, EC 1.2.1.41). Catalysed by glutamate-5-semialdehyde dehydrogenase: UGYR_14235.
(3) L-Glutamate 5-semialdehyde <=> (S)-1-Pyrroline-5-carboxylate. L-Glutamate 5-semialdehyde <=> (S)-1-Pyrroline-5-carboxylate + H2O (R03314). Non-enzymatic.
(4) (S)-1-Pyrroline-5-carboxylate <=> L-Proline. L-Proline + NADP+ <=> (S)-1-Pyrroline-5-carboxylate + NADPH + H+ (R01251, EC 1.5.1.2). Catalysed by pyrroline-5-carboxylate reductase: UGYR_07270.

Proline degradation, proline => glutamate (module M00970, complete in this genome):
(1) L-Proline => (S)-1-Pyrroline-5-carboxylate. L-Proline + Quinone <=> (S)-1-Pyrroline-5-carboxylate + Hydroquinone (R01253, EC 1.5.5.2). Catalysed by RHH-type transcriptional regulator, proline utilization regulon repressor / proline dehydrogenase / delta 1-pyrroline-5-carboxylate dehydrogenase: putA (UGYR_03505).
(2) (S)-1-Pyrroline-5-carboxylate <=> L-Glutamate 5-semialdehyde. L-Glutamate 5-semialdehyde <=> (S)-1-Pyrroline-5-carboxylate + H2O (R03314). Non-enzymatic.
(3) L-Glutamate 5-semialdehyde => L-Glutamate. L-Glutamate 5-semialdehyde + NADP+ + H2O <=> L-Glutamate + NADPH + H+ (R13148, EC 1.2.1.88). Catalysed by RHH-type transcriptional regulator, proline utilization regulon repressor / proline dehydrogenase / delta 1-pyrroline-5-carboxylate dehydrogenase: putA.

Arginine succinyltransferase pathway, arginine => glutamate (module M00879, partly present):
(1) L-Arginine => N2-Succinyl-L-arginine. Succinyl-CoA + L-Arginine <=> CoA + N2-Succinyl-L-arginine (R00832, EC 2.3.1.109). Catalysed by arginine N-succinyltransferase: UGYR_00570.
(2) N2-Succinyl-L-arginine => N2-Succinyl-L-ornithine. N2-Succinyl-L-arginine + 2 H2O <=> N2-Succinyl-L-ornithine + CO2 + 2 Ammonia (R04189, EC 3.5.3.23). Catalysed by succinylarginine dihydrolase: UGYR_00580.
(3) N2-Succinyl-L-ornithine => N-Succinyl-L-glutamate 5-semialdehyde. N2-Succinyl-L-ornithine + 2-Oxoglutarate <=> N-Succinyl-L-glutamate 5-semialdehyde + L-Glutamate (R04217, EC 2.6.1.81). Catalysed by succinylornithine aminotransferase: UGYR_00565.
(4) N-Succinyl-L-glutamate 5-semialdehyde => N-Succinyl-L-glutamate. N-Succinyl-L-glutamate 5-semialdehyde + NAD+ + H2O <=> N-Succinyl-L-glutamate + NADH + H+ (R05049, EC 1.2.1.71). Catalysed by succinylglutamic semialdehyde dehydrogenase: astD (UGYR_00575).
(5) N-Succinyl-L-glutamate => L-Glutamate. Reaction R00411. No gene is listed for this step.

Polyamine biosynthesis, arginine => agmatine => putrescine => spermidine (module M00133, partly present):
(1) L-Arginine => Agmatine. L-Arginine <=> Agmatine + CO2 (R00566, EC 4.1.1.19). Catalysed by arginine decarboxylase: UGYR_15900; arginine decarboxylase: UGYR_07195.
(2) Agmatine => Putrescine. Reaction R01157. No gene is listed for this step.
(3) New starting compound: S-Adenosyl-L-methionine => S-Adenosylmethioninamine. S-Adenosyl-L-methionine + H+ <=> S-Adenosylmethioninamine + CO2 (R00178, EC 4.1.1.50). Catalysed by S-adenosylmethionine decarboxylase: UGYR_13315.
(4) S-Adenosylmethioninamine + Putrescine => Spermidine. S-Adenosylmethioninamine + Putrescine <=> 5'-Methylthioadenosine + Spermidine (R01920, EC 2.5.1.16). Catalysed by spermidine synthase: UGYR_13320.

Further reactions:
- (S)-1-Pyrroline-5-carboxylate <=> L-Proline. L-Proline + NAD+ <=> (S)-1-Pyrroline-5-carboxylate + NADH + H+ (R01248, EC 1.5.1.2). Catalysed by pyrroline-5-carboxylate reductase: UGYR_07270.
- L-Ornithine => Putrescine. L-Ornithine <=> Putrescine + CO2 (R00670, EC 4.1.1.17). Catalysed by ornithine decarboxylase: UGYR_12145.
- Agmatine => N-Carbamoylputrescine. Agmatine + H2O <=> N-Carbamoylputrescine + Ammonia (R01416, EC 3.5.3.12). Catalysed by agmatine deiminase: UGYR_07255.
- N-Carbamoylputrescine => Putrescine. N-Carbamoylputrescine + H2O <=> Putrescine + CO2 + Ammonia (R01152, EC 3.5.1.53). Catalysed by N-carbamoylputrescine amidase: UGYR_07250.
- Putrescine => N-Acetylputrescine. Acetyl-CoA + Putrescine <=> CoA + N-Acetylputrescine (R01154, EC 2.3.1.57). Catalysed by diamine N-acetyltransferase: UGYR_05585.
- Spermidine => 4-Aminobutyraldehyde. Spermidine + Oxygen + H2O <=> 1,3-Diaminopropane + 4-Aminobutyraldehyde + Hydrogen peroxide (R01914, EC 1.5.99.6). Catalysed by spermidine dehydrogenase: UGYR_03390.
- Spermidine => 4-Aminobutyraldehyde. Spermidine + Acceptor + H2O <=> 1,3-Diaminopropane + 4-Aminobutyraldehyde + Reduced acceptor (R01915, EC 1.5.99.6). Catalysed by spermidine dehydrogenase: UGYR_03390.
- Creatinine => N-Methylhydantoin. Creatinine + H2O <=> N-Methylhydantoin + Ammonia (R02922, EC 3.5.4.21). Catalysed by cytosine/creatinine deaminase: UGYR_11120.
- L-Glutamate 5-semialdehyde => L-Glutamate. L-Glutamate 5-semialdehyde + NAD+ + H2O <=> L-Glutamate + NADH + H+ (R00245, EC 1.2.1.88). Catalysed by RHH-type transcriptional regulator, proline utilization regulon repressor / proline dehydrogenase / delta 1-pyrroline-5-carboxylate dehydrogenase: putA.
- (S)-1-Pyrroline-5-carboxylate => L-Glutamate. (S)-1-Pyrroline-5-carboxylate + NAD+ + 2 H2O <=> L-Glutamate + NADH + H+ (R00707, EC 1.2.1.88). Catalysed by RHH-type transcriptional regulator, proline utilization regulon repressor / proline dehydrogenase / delta 1-pyrroline-5-carboxylate dehydrogenase: putA.
- L-1-Pyrroline-3-hydroxy-5-carboxylate => Hydroxyproline. Hydroxyproline + NAD+ <=> L-1-Pyrroline-3-hydroxy-5-carboxylate + NADH + H+ (R03291, EC 1.5.1.2). Catalysed by pyrroline-5-carboxylate reductase: UGYR_07270.
- L-1-Pyrroline-3-hydroxy-5-carboxylate => Hydroxyproline. Hydroxyproline + NADP+ <=> L-1-Pyrroline-3-hydroxy-5-carboxylate + NADPH + H+ (R03293, EC 1.5.1.2). Catalysed by pyrroline-5-carboxylate reductase: UGYR_07270.
- L-4-Hydroxyglutamate semialdehyde => L-erythro-4-Hydroxyglutamate. L-erythro-4-Hydroxyglutamate + NADH + H+ <=> L-4-Hydroxyglutamate semialdehyde + NAD+ + H2O (R05051, EC 1.2.1.88). Catalysed by RHH-type transcriptional regulator, proline utilization regulon repressor / proline dehydrogenase / delta 1-pyrroline-5-carboxylate dehydrogenase: putA.
- L-erythro-4-Hydroxyglutamate => (4R)-4-Hydroxy-2-oxoglutarate. L-erythro-4-Hydroxyglutamate + 2-Oxoglutarate <=> (4R)-4-Hydroxy-2-oxoglutarate + L-Glutamate (R05052, EC 2.6.1.1). Catalysed by aspartate aminotransferase: UGYR_16590.
- L-1-Pyrroline-3-hydroxy-5-carboxylate => L-erythro-4-Hydroxyglutamate. L-1-Pyrroline-3-hydroxy-5-carboxylate + NAD+ + 2 H2O <=> L-erythro-4-Hydroxyglutamate + NADH + H+ (R04444, EC 1.2.1.88). Catalysed by RHH-type transcriptional regulator, proline utilization regulon repressor / proline dehydrogenase / delta 1-pyrroline-5-carboxylate dehydrogenase: putA.
- L-1-Pyrroline-3-hydroxy-5-carboxylate => L-erythro-4-Hydroxyglutamate. L-1-Pyrroline-3-hydroxy-5-carboxylate + NADP+ + 2 H2O <=> L-erythro-4-Hydroxyglutamate + NADPH + H+ (R04445, EC 1.2.1.88). Catalysed by RHH-type transcriptional regulator, proline utilization regulon repressor / proline dehydrogenase / delta 1-pyrroline-5-carboxylate dehydrogenase: putA.
- Peptide => L-Proline. Peptide + H2O <=> L-Proline + Peptide (R00135, EC 3.4.11.5). Catalysed by proline iminopeptidase: UGYR_02970.

Modules complete in this genome:
- Proline biosynthesis, glutamate => proline (M00015)
- Proline degradation, proline => glutamate (M00970)
